phenylacetate degradation I (aerobic) in an organism or community that the file does not name
Subsystem of Mada85 (Talon-Jost/SynCom), a genome-scale metabolic model of an organism or community that the file does not name. It holds 42 reactions and 5 genes.

1. Succinyl-CoA:acetyl-CoA C-acyltransferase (rxn00598_c0), EC 2.3.1.9, 2.3.1.16
   CoA + 3-Oxoadipyl-CoA -> Acetyl-CoA + Succinyl-CoA  (cytosol)
   Genes: gnl_DSMZ_unitig_0_quiver_consensus_1499749_1501008 or gnl_DSMZ_unitig_0_quiver_consensus_2292460_2293506
   KEGG R00829; MetaNetX MNXR94967

2. (S)-3-Hydroxybutanoyl-CoA:NAD+ oxidoreductase (rxn01451_c0), EC 1.1.1.35
   NAD + (S)-3-Hydroxybutyryl-CoA <-> H+ + NADH + Acetoacetyl-CoA  (cytosol)
   Genes: gnl_DSMZ_unitig_0_quiver_consensus_3280824_3278668 or gnl_DSMZ_unitig_0_quiver_consensus_41899_44052
   KEGG R01975; MetaNetX MNXR100541

3. 3-Hydroxypropionyl-CoA hydro-lyase (rxn02181_c0), EC 4.2.1.17
   3-Hydroxypropanoyl-CoA <-> H2O + Acrylyl-CoA  (cytosol)
   Genes: gnl_DSMZ_unitig_0_quiver_consensus_3280824_3278668 or gnl_DSMZ_unitig_0_quiver_consensus_41899_44052 or gnl_DSMZ_unitig_0_quiver_consensus_708447_707575
   KEGG R03045; MetaNetX MNXR100691

4. 3-Hydroxyisopentyl-CoA hydro-lyase (rxn02888_c0), EC 4.2.1.17
   3-Hydroxyisovaleryl-CoA <-> H2O + H+ + Dimethylacryloyl-CoA  (cytosol)
   Genes: gnl_DSMZ_unitig_0_quiver_consensus_3280824_3278668 or gnl_DSMZ_unitig_0_quiver_consensus_41899_44052
   KEGG R04137; MetaNetX MNXR97882

5. (S)-3-Hydroxydodecanoyl-CoA hydro-lyase (rxn02911_c0), EC 4.2.1.17
   (S)-3-Hydroxydodecanoyl-CoA <-> H2O + (2E)-Dodecenoyl-CoA  (cytosol)
   Genes: gnl_DSMZ_unitig_0_quiver_consensus_3280824_3278668 or gnl_DSMZ_unitig_0_quiver_consensus_41899_44052
   KEGG R04170; MetaNetX MNXR97890

6. (2S,3S)-3-Hydroxy-2-methylbutanoyl-CoA hydro-liase (rxn02934_c0), EC 4.2.1.17
   2-methyl-3-hydroxy-butyryl-CoA <-> H2O + Tiglyl-CoA  (cytosol)
   Genes: gnl_DSMZ_unitig_0_quiver_consensus_3280824_3278668 or gnl_DSMZ_unitig_0_quiver_consensus_41899_44052
   KEGG R04204; MetaNetX MNXR97894

7. Enoyl-CoA-hydratase-1 (rxn13450_c0), EC 4.2.1.17
   H2O + H+ + Tiglyl-CoA <-> 3-Hydroxy-2-methyl-butyryl-CoA  (cytosol)
   Genes: gnl_DSMZ_unitig_0_quiver_consensus_3280824_3278668 or gnl_DSMZ_unitig_0_quiver_consensus_41899_44052

8. (S)-3-Hydroxyisobutyryl-CoA hydro-lyase (rxn02949_c0), EC 4.2.1.17
   H2O + Methacrylyl-CoA <-> (S)-3-Hydroxyisobutyryl-CoA  (cytosol)
   Genes: gnl_DSMZ_unitig_0_quiver_consensus_3280824_3278668 or gnl_DSMZ_unitig_0_quiver_consensus_41899_44052
   MetaNetX MNXR97885

9. (S)-3-Hydroxyhexadecanoyl-CoA:NAD+ oxidoreductase (rxn03239_c0), EC 1.1.1.35
   NAD + (S)-3-Hydroxyhexadecanoyl-CoA <-> H+ + NADH + 3-Oxopalmitoyl-CoA  (cytosol)
   Genes: gnl_DSMZ_unitig_0_quiver_consensus_3280824_3278668 or gnl_DSMZ_unitig_0_quiver_consensus_41899_44052
   KEGG R04737; MetaNetX MNXR100548

10. (S)-3-Hydroxyhexadecanoyl-CoA hydro-lyase (rxn03240_c0), EC 4.2.1.17
   (S)-3-Hydroxyhexadecanoyl-CoA <-> H2O + (2E)-Hexadecenoyl-CoA  (cytosol)
   Genes: gnl_DSMZ_unitig_0_quiver_consensus_3280824_3278668 or gnl_DSMZ_unitig_0_quiver_consensus_41899_44052
   KEGG R04738; MetaNetX MNXR97892

11. (S)-3-Hydroxydodecanoyl-CoA:NAD+ oxidoreductase (rxn03242_c0), EC 1.1.1.35
   NAD + (S)-3-Hydroxydodecanoyl-CoA <-> H+ + NADH + 3-Oxododecanoyl-CoA  (cytosol)
   Genes: gnl_DSMZ_unitig_0_quiver_consensus_3280824_3278668 or gnl_DSMZ_unitig_0_quiver_consensus_41899_44052
   KEGG R04741; MetaNetX MNXR100546

12. (S)-Hydroxydecanoyl-CoA:NAD+ oxidoreductase (rxn03244_c0), EC 1.1.1.35
   NAD + (S)-Hydroxydecanoyl-CoA <-> H+ + NADH + 3-Oxodecanoyl-CoA  (cytosol)
   Genes: gnl_DSMZ_unitig_0_quiver_consensus_3280824_3278668 or gnl_DSMZ_unitig_0_quiver_consensus_41899_44052
   KEGG R04743; MetaNetX MNXR100545

13. (S)-Hydroxydecanoyl-CoA hydro-lyase (rxn03245_c0), EC 4.2.1.17
   (S)-Hydroxydecanoyl-CoA <-> H2O + (2E)-Decenoyl-CoA  (cytosol)
   Genes: gnl_DSMZ_unitig_0_quiver_consensus_3280824_3278668 or gnl_DSMZ_unitig_0_quiver_consensus_41899_44052
   KEGG R04744; MetaNetX MNXR97889

14. (S)-Hydroxyoctanoyl-CoA:NAD+ oxidoreductase (rxn03246_c0), EC 1.1.1.35
   NAD + (S)-Hydroxyoctanoyl-CoA <-> H+ + NADH + 3-Oxooctanoyl-CoA  (cytosol)
   Genes: gnl_DSMZ_unitig_0_quiver_consensus_3280824_3278668 or gnl_DSMZ_unitig_0_quiver_consensus_41899_44052
   KEGG R04745; MetaNetX MNXR100544

15. (S)-Hydroxyoctanoyl-CoA hydro-lyase (rxn03247_c0), EC 4.2.1.17
   (S)-Hydroxyoctanoyl-CoA <-> H2O + (2E)-Octenoyl-CoA  (cytosol)
   Genes: gnl_DSMZ_unitig_0_quiver_consensus_3280824_3278668 or gnl_DSMZ_unitig_0_quiver_consensus_41899_44052
   KEGG R04746; MetaNetX MNXR97888

16. (S)-Hydroxyhexanoyl-CoA:NAD+ oxidoreductase (rxn03249_c0), EC 1.1.1.35
   NAD + (S)-Hydroxyhexanoyl-CoA <-> H+ + NADH + 3-Oxohexanoyl-CoA  (cytosol)
   Genes: gnl_DSMZ_unitig_0_quiver_consensus_3280824_3278668 or gnl_DSMZ_unitig_0_quiver_consensus_41899_44052
   KEGG R04748; MetaNetX MNXR100543

17. (S)-Hydroxyhexanoyl-CoA hydro-lyase (rxn03250_c0), EC 4.2.1.17
   (S)-Hydroxyhexanoyl-CoA <-> H2O + (2E)-Hexenoyl-CoA  (cytosol)
   Genes: gnl_DSMZ_unitig_0_quiver_consensus_3280824_3278668 or gnl_DSMZ_unitig_0_quiver_consensus_41899_44052
   KEGG R04749; MetaNetX MNXR97886

18. 3alpha,7alpha,24-trihydroxy-5beta-cholestanoyl-CoA:NAD+ oxidoreductase (rxn03287_c0), EC 1.1.1.35
   NAD + 3alpha,7alpha,24-Trihydroxy-5beta-cholestanoyl-CoA <-> H+ + NADH + 3alpha,7alpha-Dihydroxy-5beta-24-oxocholestanoyl-CoA  (cytosol)
   Genes: gnl_DSMZ_unitig_0_quiver_consensus_3280824_3278668 or gnl_DSMZ_unitig_0_quiver_consensus_41899_44052
   KEGG R04810; MetaNetX MNXR109134

19. 3alpha,7alpha,12alpha,24-tetrahydroxy-5beta-cholestanoyl-CoA:NAD+ oxidoreductase (rxn03289_c0), EC 1.1.1.35
   NAD + 3alpha,7alpha,12alpha,24-Tetrahydroxy-5beta-cholestanoyl-CoA <-> H+ + NADH + 3alpha,7alpha,12alpha-Trihydroxy-5beta-24-oxocholestanoyl-CoA  (cytosol)
   Genes: gnl_DSMZ_unitig_0_quiver_consensus_3280824_3278668 or gnl_DSMZ_unitig_0_quiver_consensus_41899_44052
   KEGG R04812; MetaNetX MNXR109136

20. 3alpha,7alpha,12alpha,24-tetrahydroxy-5beta-cholestanoyl-CoA:NAD+ oxidoreductase (rxn15495_c0), EC 1.1.1.35
   NAD + (24R,25R)-3alpha,7alpha,12alpha,24-Tetrahydroxy-5beta-cholestan-26- oyl-CoA <-> H+ + NADH + 3alpha,7alpha,12alpha-Trihydroxy-5beta-24-oxocholestanoyl-CoA  (cytosol)
   Genes: gnl_DSMZ_unitig_0_quiver_consensus_3280824_3278668 or gnl_DSMZ_unitig_0_quiver_consensus_41899_44052

21. (3S)-3-Hydroxyacyl-CoA:NAD+ oxidoreductase (rxn03860_c0), EC 1.1.1.35
   NAD + (Hydroxymethylphenyl)succinyl-CoA <-> H+ + NADH + Benzoylsuccinyl-CoA  (cytosol)
   Genes: gnl_DSMZ_unitig_0_quiver_consensus_3280824_3278668 or gnl_DSMZ_unitig_0_quiver_consensus_41899_44052
   KEGG R05575; MetaNetX MNXR109693

22. cis-2-Methyl-5-isopropylhexa-2,5-dienoyl-CoA hydro-lyase (rxn04274_c0), EC 4.2.1.17
   H2O + cis-2-Methyl-5-isopropylhexa-2,5-dienoyl-CoA <-> 3-Hydroxy-2,6-dimethyl-5-methylene-heptanoyl-CoA  (cytosol)
   Genes: gnl_DSMZ_unitig_0_quiver_consensus_3280824_3278668 or gnl_DSMZ_unitig_0_quiver_consensus_41899_44052
   KEGG R06411; MetaNetX MNXR110228

23. trans-2-Methyl-5-isopropylhexa-2,5-dienoyl-CoA hydro-lyase (rxn04275_c0), EC 4.2.1.17
   H2O + trans-2-Methyl-5-isopropylhexa-2,5-dienoyl-CoA <-> 3-Hydroxy-2,6-dimethyl-5-methylene-heptanoyl-CoA  (cytosol)
   Genes: gnl_DSMZ_unitig_0_quiver_consensus_3280824_3278668 or gnl_DSMZ_unitig_0_quiver_consensus_41899_44052
   KEGG R06412; MetaNetX MNXR110229

24. (S)-3-hydroxyacyl-CoA:NAD+ oxidoreductase (rxn04750_c0), EC 1.1.1.35
   H+ + NADH + 3-Oxoadipyl-CoA -> NAD + (3S)-3-Hydroxyadipyl-CoA  (cytosol)
   Genes: gnl_DSMZ_unitig_0_quiver_consensus_3280824_3278668 or gnl_DSMZ_unitig_0_quiver_consensus_41899_44052
   KEGG R06941; MetaNetX MNXR100555

25. (3S)-3-hydroxyacyl-CoA hydro-lyase (rxn04751_c0), EC 4.2.1.17
   H2O + 5-Carboxy-2-pentenoyl-CoA <-> H+ + (3S)-3-Hydroxyadipyl-CoA  (cytosol)
   Genes: gnl_DSMZ_unitig_0_quiver_consensus_3280824_3278668 or gnl_DSMZ_unitig_0_quiver_consensus_41899_44052
   MetaNetX MNXR110666

26. (3S)-3-Hydroxyacyl-CoA:NAD+ oxidoreductase (rxn06037_c0), EC 1.1.1.35
   NAD + (S)-3-Hydroxyacyl-CoA <-> H+ + NADH + 3-Oxoacyl-CoA  (cytosol)
   Genes: gnl_DSMZ_unitig_0_quiver_consensus_3280824_3278668 or gnl_DSMZ_unitig_0_quiver_consensus_41899_44052
   KEGG R01778; MetaNetX MNXR100551

27. (3S)-3-Hydroxyacyl-CoA hydro-lyase (rxn06216_c0), EC 4.2.1.17
   (S)-3-Hydroxyacyl-CoA <-> H2O + trans-2-Enoyl-CoA  (cytosol)
   Genes: gnl_DSMZ_unitig_0_quiver_consensus_3280824_3278668 or gnl_DSMZ_unitig_0_quiver_consensus_41899_44052
   KEGG R02685; MetaNetX MNXR107667

28. (3R)-3-Hydroxyacyl-CoA hydro-lyase (rxn06347_c0), EC 4.2.1.17
   (R)-3-Hydroxyacyl-CoA <-> H2O + cis-2,3-Dehydroacyl-CoA  (cytosol)
   Genes: gnl_DSMZ_unitig_0_quiver_consensus_3280824_3278668 or gnl_DSMZ_unitig_0_quiver_consensus_41899_44052
   KEGG R03224; MetaNetX MNXR108030

29. (S)-3-Hydroxytetradecanoyl-CoA:NAD+ oxidoreductase (rxn06777_c0), EC 1.1.1.35
   H+ + NADH + 3-Oxotetradecanoyl-CoA -> NAD + (S)-3-Hydroxytetradecanoyl-CoA  (cytosol)
   Genes: gnl_DSMZ_unitig_0_quiver_consensus_3280824_3278668 or gnl_DSMZ_unitig_0_quiver_consensus_41899_44052
   KEGG R04739; MetaNetX MNXR100547

30. (S)-3-Hydroxytetradecanoyl-CoA hydro-lyase (rxn03241_c0), EC 4.2.1.17
   (S)-3-Hydroxytetradecanoyl-CoA <-> H2O + (2E)-Tetradecenoyl-CoA  (cytosol)
   Genes: gnl_DSMZ_unitig_0_quiver_consensus_3280824_3278668 or gnl_DSMZ_unitig_0_quiver_consensus_41899_44052
   KEGG R04740; MetaNetX MNXR97891

31. rxn07679 (rxn07679_c0), EC 4.2.1.17
   3-Hydroxy-OPC8-CoA <-> H2O + trans-2-Enoyl-OPC8-CoA  (cytosol)
   Genes: gnl_DSMZ_unitig_0_quiver_consensus_3280824_3278668 or gnl_DSMZ_unitig_0_quiver_consensus_41899_44052
   KEGG R07889; MetaNetX MNXR111472

32. rxn07680 (rxn07680_c0), EC 1.1.1.35
   NAD + 3-Hydroxy-OPC8-CoA <-> H+ + NADH + 3-Oxo-OPC8-CoA  (cytosol)
   Genes: gnl_DSMZ_unitig_0_quiver_consensus_3280824_3278668 or gnl_DSMZ_unitig_0_quiver_consensus_41899_44052
   KEGG R07890; MetaNetX MNXR111473

33. rxn07683 (rxn07683_c0), EC 4.2.1.17
   3-Hydroxy-OPC6-CoA <-> H2O + trans-2-Enoyl-OPC6-CoA  (cytosol)
   Genes: gnl_DSMZ_unitig_0_quiver_consensus_3280824_3278668 or gnl_DSMZ_unitig_0_quiver_consensus_41899_44052
   KEGG R07893; MetaNetX MNXR111476

34. rxn07684 (rxn07684_c0), EC 1.1.1.35
   NAD + 3-Hydroxy-OPC6-CoA <-> H+ + NADH + 3-Oxo-OPC6-CoA  (cytosol)
   Genes: gnl_DSMZ_unitig_0_quiver_consensus_3280824_3278668 or gnl_DSMZ_unitig_0_quiver_consensus_41899_44052
   KEGG R07894; MetaNetX MNXR111477

35. rxn07687 (rxn07687_c0), EC 4.2.1.17
   3-Hydroxy-OPC4-CoA <-> H2O + trans-2-Enoyl-OPC4-CoA  (cytosol)
   Genes: gnl_DSMZ_unitig_0_quiver_consensus_3280824_3278668 or gnl_DSMZ_unitig_0_quiver_consensus_41899_44052
   KEGG R07897; MetaNetX MNXR111480

36. rxn07688 (rxn07688_c0), EC 1.1.1.35
   NAD + 3-Hydroxy-OPC4-CoA <-> H+ + NADH + 3-Oxo-OPC4-CoA  (cytosol)
   Genes: gnl_DSMZ_unitig_0_quiver_consensus_3280824_3278668 or gnl_DSMZ_unitig_0_quiver_consensus_41899_44052
   KEGG R07898; MetaNetX MNXR111481

37. 3-hydroxy-5-methylhex-4-enoyl-CoA hydro-lyase (rxn07882_c0), EC 4.2.1.17
   H2O + (2E)-5-Methylhexa-2,4-dienoyl-CoA <-> 3-Hydroxy-5-methylhex-4-enoyl-CoA  (cytosol)
   Genes: gnl_DSMZ_unitig_0_quiver_consensus_3280824_3278668 or gnl_DSMZ_unitig_0_quiver_consensus_41899_44052
   KEGG R08093; MetaNetX MNXR111672

38. 3-hydroxy-5-methylhex-4-enoyl-CoA:NAD+ oxidoreductase (rxn07883_c0), EC 1.1.1.35
   NAD + 3-Hydroxy-5-methylhex-4-enoyl-CoA <-> H+ + NADH + 5-Methyl-3-oxo-4-hexenoyl-CoA  (cytosol)
   Genes: gnl_DSMZ_unitig_0_quiver_consensus_3280824_3278668 or gnl_DSMZ_unitig_0_quiver_consensus_41899_44052
   KEGG R08094; MetaNetX MNXR111673

39. 3-hydroxyacyl-CoA dehydratase (3-hydroxyoctadecanoyl-CoA) (rxn08413_c0), EC 4.2.1.17
   (S)-3-Hydroxyoctadecanoyl-CoA <-> H2O + (2E)-Octadecenoyl-CoA  (cytosol)
   Genes: gnl_DSMZ_unitig_0_quiver_consensus_3280824_3278668 or gnl_DSMZ_unitig_0_quiver_consensus_41899_44052

40. 3-hydroxyacyl-CoA dehydrogenase (3-oxooctadecanoyl-CoA) (rxn08700_c0), EC 1.1.1.35
   NAD + (S)-3-Hydroxyoctadecanoyl-CoA -> H+ + NADH + 3-Oxostearoyl-CoA  (cytosol)
   Genes: gnl_DSMZ_unitig_0_quiver_consensus_3280824_3278668 or gnl_DSMZ_unitig_0_quiver_consensus_41899_44052

41. Enoyl-CoA hydratase (rxn11152_c0), EC 4.2.1.17
   H2O + H+ + Methacrylyl-CoA <-> 3-Hydroxyisobutyryl-CoA  (cytosol)
   Genes: gnl_DSMZ_unitig_0_quiver_consensus_3280824_3278668 or gnl_DSMZ_unitig_0_quiver_consensus_41899_44052

42. 3-Hydroxy-2-methylpropanoate:NAD+ oxidoreductase (rxn15510_c0), EC 1.1.1.35
   NAD + (2R)-3-hydroxy-2-methylpropanoate <-> H+ + NADH + (2S)-2-methyl-3-oxopropanoate  (cytosol)
   Genes: gnl_DSMZ_unitig_0_quiver_consensus_3280824_3278668 or gnl_DSMZ_unitig_0_quiver_consensus_41899_44052

Genes: gnl_DSMZ_unitig_0_quiver_consensus_1499749_1501008, gnl_DSMZ_unitig_0_quiver_consensus_2292460_2293506, gnl_DSMZ_unitig_0_quiver_consensus_3280824_3278668, gnl_DSMZ_unitig_0_quiver_consensus_41899_44052, gnl_DSMZ_unitig_0_quiver_consensus_708447_707575